One subsystem of 40091.23 (emmamglass/Bacterial_Pathogens_GENRE_Database), a genome-scale metabolic model of Helcococcus kunzii: 5 reactions and 10 genes.
The model file names no subsystems; reactions are grouped by the subsystem or pathway that their identifiers have in BiGG, VMH, KEGG or MetaCyc, so a group may be only a fragment of its pathway.
Gene identifiers with a prefix, such as aarg:Aargi30884_09510, appear to be sequence matches in KEGG and can belong to other species.

- Carbamate + ATP <=> ADP + Carbamoylphosphate in the cytosol. ATP:carbamate phosphotransferase (EC 2.7.2.2), encoded by aarg:Aargi30884_09510 or haxi:HAALTHF_04080n or bip:Bint_2269 or ctc:CTC_01706.
- Nitrite + 3 NADH + 4 H+ => NH4OH + H2O + 3 NAD in the cytosol. ammonium-hydroxide:NADP+ oxidoreductase (EC 1.7.1.4), encoded by cad:Curi_c17840 or psyt:DSAG12_01131.
- Hydroxylamine + NADH + 2 H+ => H2O + NAD + NH3 in the cytosol. Hydroxylamine Reductase (Nadh) (EC 1.7.1.10, 1.7.99.1), encoded by mew:MSWAN_2151 or cbut:ATN24_05515.
- 2 NO + AH2 <=> Nitrous oxide + H2O + A in the cytosol. Nitrous-Oxide:Ferricytochrome-C Oxidoreductase (EC 1.7.2.5), encoded by smus:C7J88_02870.
- N2 + 8 Reducedferredoxin + 16 H2O + 16 ATP <=> 8 Oxidizedferredoxin + H2 + 16 ADP + 16 Phosphate + 2 NH3 + 6 H+ in the cytosol. reduced ferredoxin:dinitrogen oxidoreductase (ATP-hydrolysing) (EC 1.18.6.1), encoded by mvn:Mevan_1152.

Genes: aarg:Aargi30884_09510, haxi:HAALTHF_04080n, bip:Bint_2269, ctc:CTC_01706, cad:Curi_c17840, psyt:DSAG12_01131, mew:MSWAN_2151, cbut:ATN24_05515, smus:C7J88_02870, mvn:Mevan_1152

Subsystem: Nitrogen metabolism